AGORA2 Lactobacillus crispatus 214 1: CoA synthesis
Organism: Lactobacillus crispatus 214 1
7 reactions and 7 genes.
Reactions are grouped by the subsystem they have in other AGORA2 strains.

1. acyl-carrier protein synthase, EC 2.7.8.7
   apoprotein + CoA -> acyl carrier protein + H+ + adenosine 3,5-bismonophosphate(4-)  (cytoplasm)
   Genes: HMPREF0891_RS02620

2. Pantothenate Kinase, EC 2.7.1.33
   ATP + (R)-Pantothenate -> D-4-Phosphopantothenate + ADP + H+  (cytoplasm)
   Genes: HMPREF0891_RS07840 or HMPREF0891_RS07340

3. Phosphopantothenate-Cysteine Ligase, EC 6.3.2.-, 6.3.2.5
   D-4-Phosphopantothenate + ATP + L-cysteine -> N-((R)-4-Phosphopantothenoyl)-L-cysteine + AMP + H+ + Diphosphate  (cytoplasm)
   Genes: HMPREF0891_RS06900

4. Phosphopantothenoylcysteine Decarboxylase, EC 4.1.1.36
   N-((R)-4-Phosphopantothenoyl)-L-cysteine + H+ -> CO2 + Pantetheine 4-phosphate  (cytoplasm)
   Genes: HMPREF0891_RS06900 and HMPREF0891_RS06900

5. Phosphopantetheine Adenylyltransferase (Ec 2.7.7.3)
   ATP + H+ + Pantetheine 4-phosphate -> Dephospho-CoA + Diphosphate  (cytoplasm)
   Genes: HMPREF0891_RS06580 or HMPREF0891_RS07850

6. Dephospho Coenzyme A Kinase, EC 2.7.1.24
   ATP + Dephospho-CoA -> ADP + CoA + H+  (cytoplasm)
   Genes: HMPREF0891_RS08965

7. (R)-4-Phosphopantothenate:L-Cysteine Ligase Ec:6.3.2.5
   D-4-Phosphopantothenate + CTP + L-cysteine -> N-((R)-4-Phosphopantothenoyl)-L-cysteine + CMP + H+ + Diphosphate  (cytoplasm)
   Genes: HMPREF0891_RS06900